# Phenylalanine, tyrosine and tryptophan biosynthesis - Xylella fastidiosa 9a5c
KEGG pathway xfa00400
Organism: Xylella fastidiosa 9a5c (Prokaryotes > Bacteria > other Gammaproteobacteria > Xylella)
The steps and any description are KEGG's general ones. This genome's genes are matched to them by orthology.
Class: Metabolism > Amino acid metabolism

[Shikimate pathway, phosphoenolpyruvate + erythrose-4P => chorismate (module M00022, complete in this genome)]
(1) Phosphoenolpyruvate + D-Erythrose 4-phosphate => 2-Dehydro-3-deoxy-D-arabino-heptonate 7-phosphate. Phosphoenolpyruvate + D-Erythrose 4-phosphate + H2O <=> 2-Dehydro-3-deoxy-D-arabino-heptonate 7-phosphate + Orthophosphate (R01826, EC 2.5.1.54). Catalysed by 3-deoxy-7-phosphoheptulonate synthase: XF_0026.
(2) 2-Dehydro-3-deoxy-D-arabino-heptonate 7-phosphate => 3-Dehydroquinate. 2-Dehydro-3-deoxy-D-arabino-heptonate 7-phosphate <=> 3-Dehydroquinate + Orthophosphate (R03083, EC 4.2.3.4). Catalysed by 3-dehydroquinate synthase: XF_1334.
(3) 3-Dehydroquinate <=> 3-Dehydroshikimate. 3-Dehydroquinate <=> 3-Dehydroshikimate + H2O (R03084, EC 4.2.1.10). Catalysed by 3-dehydroquinate dehydratase II: XF_0047.
(4) 3-Dehydroshikimate <=> Shikimate. Shikimate + NADP+ <=> 3-Dehydroshikimate + NADPH + H+ (R02413, EC 1.1.1.25). Catalysed by shikimate dehydrogenase: XF_0624.
(5) Shikimate => Shikimate 3-phosphate. ATP + Shikimate <=> ADP + Shikimate 3-phosphate (R02412, EC 2.7.1.71). Catalysed by shikimate kinase: XF_1335.
(6) Shikimate 3-phosphate <=> 5-O-(1-Carboxyvinyl)-3-phosphoshikimate. Phosphoenolpyruvate + Shikimate 3-phosphate <=> Orthophosphate + 5-O-(1-Carboxyvinyl)-3-phosphoshikimate (R03460, EC 2.5.1.19). Catalysed by 3-phosphoshikimate 1-carboxyvinyltransferase: XF_2324.
(7) 5-O-(1-Carboxyvinyl)-3-phosphoshikimate => Chorismate. 5-O-(1-Carboxyvinyl)-3-phosphoshikimate <=> Chorismate + Orthophosphate (R01714, EC 4.2.3.5). Catalysed by chorismate synthase: XF_1369.

[Tryptophan biosynthesis, chorismate => tryptophan (module M00023, complete in this genome)]
(1) Chorismate => Anthranilate. Chorismate + Ammonia <=> Anthranilate + Pyruvate + H2O (R00985, EC 4.1.3.27). Catalysed by anthranilate synthase component I: XF_0210, XF_1914; anthranilate synthase component II: XF_0211, XF_1915. Alternatively: Chorismate + L-Glutamine <=> Anthranilate + Pyruvate + L-Glutamate (R00986, EC 4.1.3.27). Catalysed by anthranilate synthase component I: XF_0210, XF_1914; anthranilate synthase component II: XF_0211, XF_1915.
(2) Anthranilate <=> N-(5-Phospho-D-ribosyl)anthranilate. N-(5-Phospho-D-ribosyl)anthranilate + Diphosphate <=> Anthranilate + 5-Phospho-alpha-D-ribose 1-diphosphate (R01073, EC 2.4.2.18). Catalysed by anthranilate phosphoribosyltransferase: XF_0212.
(3) N-(5-Phospho-D-ribosyl)anthranilate <=> 1-(2-Carboxyphenylamino)-1-deoxy-D-ribulose 5-phosphate (R03509, EC 5.3.1.24). Catalysed by phosphoribosylanthranilate isomerase: XF_1374.
(4) 1-(2-Carboxyphenylamino)-1-deoxy-D-ribulose 5-phosphate <=> Indoleglycerol phosphate. 1-(2-Carboxyphenylamino)-1-deoxy-D-ribulose 5-phosphate <=> Indoleglycerol phosphate + CO2 + H2O (R03508, EC 4.1.1.48). Catalysed by indole-3-glycerol phosphate synthase: XF_0213.
(5) Indoleglycerol phosphate <=> L-Tryptophan. L-Serine + Indoleglycerol phosphate <=> L-Tryptophan + D-Glyceraldehyde 3-phosphate + H2O (R02722, EC 4.2.1.20). Catalysed by tryptophan synthase alpha chain: XF_1376; tryptophan synthase beta chain: XF_1375.

[Phenylalanine biosynthesis, chorismate => phenylpyruvate => phenylalanine (module M00024, complete in this genome)]
(1) Chorismate <=> Prephenate (R01715, EC 5.4.99.5). Catalysed by chorismate mutase: XF_1141; chorismate mutase / prephenate dehydratase: XF_2325.
(2) Prephenate => Phenylpyruvate. Prephenate <=> Phenylpyruvate + H2O + CO2 (R01373, EC 4.2.1.51). Catalysed by chorismate mutase / prephenate dehydratase: XF_2325.
(3) Phenylpyruvate <=> L-Phenylalanine. L-Phenylalanine + 2-Oxoglutarate <=> Phenylpyruvate + L-Glutamate (R00694, EC 2.6.1.57, 2.6.1.9). Catalysed by histidinol-phosphate aminotransferase: XF_2218; aromatic-amino-acid transaminase: XF_0036.

[Tyrosine biosynthesis, chorismate => HPP => tyrosine (module M00025, complete in this genome)]
(1) Chorismate <=> Prephenate. Reaction R01715 (XF_1141, XF_2325), as in step 1 of module M00024.
(2) Prephenate <=> 3-(4-Hydroxyphenyl)pyruvate. Prephenate + NAD+ <=> 3-(4-Hydroxyphenyl)pyruvate + CO2 + NADH + H+ (R01728, EC 1.3.1.12). Catalysed by prephenate dehydrogenase: XF_2338.
(3) 3-(4-Hydroxyphenyl)pyruvate <=> L-Tyrosine. L-Tyrosine + 2-Oxoglutarate <=> 3-(4-Hydroxyphenyl)pyruvate + L-Glutamate (R00734, EC 2.6.1.57, 2.6.1.9). Catalysed by histidinol-phosphate aminotransferase: XF_2218; aromatic-amino-acid transaminase: XF_0036.

[Further reactions]
* Prephenate => L-Arogenate. Oxaloacetate + L-Arogenate <=> L-Aspartate + Prephenate (R01731, EC 2.6.1.57). Catalysed by aromatic-amino-acid transaminase: XF_0036.
* L-Arogenate => L-Phenylalanine. L-Arogenate <=> L-Phenylalanine + H2O + CO2 (R00691, EC 4.2.1.51). Catalysed by chorismate mutase / prephenate dehydratase: XF_2325.
* Chorismate => 3-Hydroxybenzoate. Chorismate <=> 3-Hydroxybenzoate + Pyruvate (R10597, EC 4.1.3.45). Catalysed by chorismate lyase / 3-hydroxybenzoate synthase: XF_0769.
* Indoleglycerol phosphate <=> Indole. Indoleglycerol phosphate <=> Indole + D-Glyceraldehyde 3-phosphate (R02340, EC 4.2.1.20). Catalysed by tryptophan synthase alpha chain: XF_1376; tryptophan synthase beta chain: XF_1375.
* Indole => L-Tryptophan. L-Serine + Indole <=> L-Tryptophan + H2O (R00674, EC 4.2.1.20). Catalysed by tryptophan synthase alpha chain: XF_1376; tryptophan synthase beta chain: XF_1375.

[Modules complete in this genome]
* Shikimate pathway, phosphoenolpyruvate + erythrose-4P => chorismate (M00022)
* Tryptophan biosynthesis, chorismate => tryptophan (M00023)
* Phenylalanine biosynthesis, chorismate => phenylpyruvate => phenylalanine (M00024)
* Tyrosine biosynthesis, chorismate => HPP => tyrosine (M00025)
